Alanine and aspartate metabolism in Bacillus cereus IS845 00
Subsystem of AGORA2 Bacillus cereus IS845 00, a genome-scale metabolic model of Bacillus cereus IS845 00, version 2.01. It holds 16 reactions and 39 genes.

- L-alanine + H2O + NAD+ => H+ + NADH + Ammonium + Pyruvate in the cytosol. L-alanine dehydrogenase (EC 1.4.1.1), encoded by 1053214.3.682.peg or 1053214.3.2113.peg.
- 2-methyl-3-oxopropanoate + L-alanine <=> (S)-3-aminoisobutyric acid + Pyruvate in the cytosol. ala-L[c]:3-oxopropanoate aminotransferase (EC 2.6.1.18), encoded by WP_000312961.1 or WP_000648392.1. MetaNetX MNXR6030.
- L-alanine <=> D-alanine in the cytosol. Alanine Racemase (EC 5.1.1.1), encoded by 1053214.3.1802.peg or 1053214.3.5345.peg. Rhea 20252; KEGG R00401; MetaNetX MNXR95693.
- 2 D-alanine + ATP => ADP + D-Alanyl-D-alanine + H+ + phosphate in the cytosol. D-alanine--D-alanine ligase (EC 6.3.2.4), no gene assigned. MetaNetX MNXR614.
- D-alanine + FAD + H2O => FADH2 + Ammonium + Pyruvate in the cytosol. D-Amino acid dehydrogenase (EC 1.4.99.1), encoded by IGS_RS18955. MetaNetX MNXR82105.
- 4-hydroxy-2-oxoglutarate(2-) + D-aspartate <=> erythro-4-hydroxy-L-glutamate(1-) + Oxaloacetate in the cytosol. D-Aspartate:2-oxoglutarate aminotransferase, encoded by WP_000648392.1 or WP_000312961.1.
- 2-Oxoglutarate + L-aspartate <=> L-glutamate + Oxaloacetate in the cytosol. Aspartate Transaminase (EC 2.6.1.1), encoded by 1053214.3.1830.peg or 1053214.3.2686.peg or 1053214.3.3375.peg or 1053214.3.3729.peg or 1053214.3.3799.peg or 1053214.3.3824.peg or 1053214.3.4885.peg or 1053214.3.5251.peg or 1053214.3.5455.peg. Rhea 21827; KEGG R00355; MetaNetX MNXR96079.
- D-aspartate + H2O + O2 => Hydrogen peroxide + Ammonium + Oxaloacetate in the cytosol. D-Aspartate Oxidase, encoded by WP_001215250.1.
- N-acetyl-L-aspartate(2-) + H2O => Acetate + L-aspartate in the cytosol. N-Acetyl-L-Aspartate Amidohydrolase (EC 3.5.1.15), encoded by IGS_RS07980 or IGS_RS20955. MetaNetX MNXR101806.
- L-aspartate + ATP + L-citrulline => AMP + N(omega)-(L-Arginino)succinate + H+ + Diphosphate in the cytosol. Argininosuccinate Synthase (EC 6.3.4.5), encoded by 1053214.3.693_23.peg. Rhea 10935; KEGG R01954; MetaNetX MNXR95949.
- N(omega)-(L-Arginino)succinate <=> L-arginine + Fumarate in the cytosol. Argininosuccinate Lyase (EC 4.3.2.1), encoded by 1053214.3.1838_25.peg or 1053214.3.2914_26.peg or 1053214.3.692_26.peg. Rhea 24023; KEGG R01086; MetaNetX MNXR95948.
- L-aspartate + ATP + L-glutamine + H2O => AMP + L-asparagine + L-glutamate + H+ + Diphosphate in the cytosol. Asparagine Synthase (Glutamine-Hydrolysing) (EC 6.3.5.4), encoded by 1053214.3.4115_12.peg or 1053214.3.5048_11.peg or 1053214.3.5050_11.peg or 1053214.3.5463_11.peg. Rhea 12231; KEGG R00578; MetaNetX MNXR96059.
- L-asparagine + H2O => L-aspartate + Ammonium in the cytosol. L-Asparagine Amidohydrolase / Cyanoamino Acid Metabolism / Nitrogen Metabolism Ec:3.5.1.1 Ec:3.5.1.38, encoded by 1053214.3.3309_16.peg or 1053214.3.4834_15.peg. MetaNetX MNXR81754.
- L-aspartate + ATP + Ammonium => AMP + L-asparagine + H+ + Diphosphate in the cytosol. asparagine synthetase (EC 6.3.1.1), encoded by 1053214.3.5093.peg. MetaNetX MNXR81756.
- L-aspartate + ATP + Ammonium => ADP + L-asparagine + H+ + phosphate in the cytosol. L Aspartate ammonia ligase ADP forming, irreversible, encoded by WP_000886561.1 or WP_000084959.1 or WP_000287874.1.
- L-aspartate => Fumarate + Ammonium in the cytosol. L-aspartase (EC 4.3.1.1), encoded by WP_001251914.1 or IGS_RS17115 or IGS_RS10965 or WP_016099896.1 or IGS_RS25815 or WP_000562155.1. Rhea 16604; KEGG R00490; MetaNetX MNXR96099.

Genes: 1053214.3.682.peg, 1053214.3.2113.peg, 1053214.3.1802.peg, 1053214.3.5345.peg, 1053214.3.1838_25.peg, 1053214.3.2914_26.peg, 1053214.3.692_26.peg, 1053214.3.693_23.peg, 1053214.3.4115_12.peg, 1053214.3.5048_11.peg, 1053214.3.5050_11.peg, 1053214.3.5463_11.peg, 1053214.3.5093.peg, WP_000886561.1, WP_000084959.1, WP_000287874.1, WP_001251914.1, IGS_RS17115, IGS_RS10965, WP_016099896.1, IGS_RS25815, WP_000562155.1, 1053214.3.1830.peg, 1053214.3.2686.peg, 1053214.3.3375.peg, 1053214.3.3729.peg, 1053214.3.3799.peg, 1053214.3.3824.peg, 1053214.3.4885.peg, 1053214.3.5251.peg, 1053214.3.5455.peg, IGS_RS18955, WP_000648392.1, WP_000312961.1, WP_001215250.1, IGS_RS07980, IGS_RS20955, 1053214.3.3309_16.peg, 1053214.3.4834_15.peg